Generated by homology with MetaCyc database (JunGeng/Microbiota-D3): ethylene biosynthesis V (engineered)
Organism: Segatella copri DSM 18205
5 reactions and 5 genes.

1. citrate synthase (CITSYN-RXN), EC 2.3.3.16, 2.3.3.1
   acetyl-CoA + oxaloacetate + H2O -> citrate + coenzyme A + H+  (system)
   Genes: LK433_RS07040

2. citrate hydro-lyase;citrate dehydratase;citrate hydro-lyase (cis-aconitate-forming);aconitase;aconitate hydratase;Cytoplasmic aconitate hydratase (ACONITATEDEHYDR-RXN)
   citrate <-> cis-aconitate + H2O  (system)
   Genes: LK433_RS07035

3. D-threo-isocitrate hydro-lyase (cis-aconitate-forming);aconitate hydratase;aconitase (ACONITATEHYDR-RXN)
   cis-aconitate + H2O <-> D-threo-isocitrate  (system)
   Genes: LK433_RS07035

4. isocitrate dehydrogenase;NADP-dependent isocitrate dehydrogenase;NADP+-dependent isocitrate dehydrogenase (ISOCITDEH-RXN), EC 1.1.1.42
   NADP+ + D-threo-isocitrate <-> 2-oxoglutarate + CO2 + NADPH  (system)
   Genes: LK433_RS03655

5. 2,3-bisphosphoglycerate-independent phosphoglycerate mutase;2,3-bisphosphoglycerate-dependent phosphoglycerate mutase;cofactor-independent phosphoglycerate mutase (3PGAREARR-RXN), EC 5.4.2.12
   2-phospho-D-glycerate <-> 3-phospho-D-glycerate  (system)
   Genes: gpmI or LK433_RS07780